One subsystem of Rohdaten (AnjaNeumann/Gradoop), a genome-scale metabolic model of an organism or community that the file does not name: 10 reactions and 1 gene.

reaction | equation | compartment | EC | gene rule | PMID
Glucose 6-phosphate dehydrogenase | D-Glucose 6-phosphate + NADP+ ⇌ 6-phospho-D-glucono-1,5-lactone + NADPH + H+ | cytosol | 1.1.1.363, 1.1.1.49 | None [G6pd_AT1] | -
6-phosphogluconolactonase | H2O + 6-phospho-D-glucono-1,5-lactone → 6-Phospho-D-gluconate + H+ | cytosol | 3.1.1.31 | None [Pgls_AT1] | -
Phosphogluconate dehydrogenase | 6-Phospho-D-gluconate + NADP+ → NADPH + CO2 + D-Ribulose 5-phosphate | cytosol | 1.1.1.351, 1.1.1.44 | None [Pgd_AT1] | -
Ribulose 5-phosphate 3-epimerase | D-Ribulose 5-phosphate ⇌ D-Xylulose 5-phosphate | cytosol | 5.1.3.1 | None [Rpe_AT2] or None [Rpe_AT1] | -
Transketolase | Alpha-D-Ribose 5-phosphate + D-Xylulose 5-phosphate ⇌ Glyceraldehyde 3-phosphate + Sedoheptulose 7-phosphate | cytosol | 2.2.1.1 | None [Tkt_AT1] | -
Transaldolase | Sedoheptulose 7-phosphate + Glyceraldehyde 3-phosphate ⇌ D-Erythrose 4-phosphate + D-Fructose 6-phosphate | cytosol | 2.2.1.2 | None [Taldo1_AT1] | -
Transketolase | D-Erythrose 4-phosphate + D-Xylulose 5-phosphate ⇌ Glyceraldehyde 3-phosphate + D-Fructose 6-phosphate | cytosol | 2.2.1.1 | None [Tkt_AT1] | -
Ribose-5-phosphate isomerase | Alpha-D-Ribose 5-phosphate ⇌ D-Ribulose 5-phosphate | cytosol | 5.3.1.6 | None [Rpia_AT1] | -
Phosphopentomutase | Alpha-D-Ribose 1-phosphate ⇌ Alpha-D-Ribose 5-phosphate | cytosol | 5.4.2, 5.4.2.2, 5.4.2.7 | None [Pgm1_AT1] | -
Phosphoribosylpyrophosphate synthetase | Alpha-D-Ribose 5-phosphate + ATP ⇌ 5-Phospho-alpha-D-ribose 1-diphosphate + AMP + H+ | cytosol | 2.7.6.1 | None [Prps1l1_AT1] or None [Prps1l1_AT2] or None [Prps1_AT1] | -

Subsystem: Pentose Phosphate Pathway